Biosynthesis of amino acids - Lacticaseibacillus chiayiensis
KEGG pathway lchi01230
Organism: Lacticaseibacillus chiayiensis (Prokaryotes > Bacteria > Bacilli > Lacticaseibacillus)
Derived from the reference map by orthology, which does not show that the pathway is active here.
Class: Pathway map

Lysine biosynthesis, acetyl-DAP pathway, aspartate => lysine (module M00525, complete in this genome)
Step 1: L-Aspartate => 4-Phospho-L-aspartate. ATP + L-Aspartate <=> ADP + 4-Phospho-L-aspartate (R00480, EC 2.7.2.4). Catalysed by aspartate kinase: KG086_00440, KG086_09485.
Step 2: 4-Phospho-L-aspartate => L-Aspartate 4-semialdehyde. L-Aspartate 4-semialdehyde + Orthophosphate + NADP+ <=> 4-Phospho-L-aspartate + NADPH + H+ (R02291, EC 1.2.1.11). Catalysed by aspartate-semialdehyde dehydrogenase: KG086_00450.
Step 3: L-Aspartate 4-semialdehyde => (2S,4S)-4-Hydroxy-2,3,4,5-tetrahydrodipicolinate. L-Aspartate 4-semialdehyde + Pyruvate <=> (2S,4S)-4-Hydroxy-2,3,4,5-tetrahydrodipicolinate + H2O (R10147, EC 4.3.3.7). Catalysed by 4-hydroxy-tetrahydrodipicolinate synthase: dapA (KG086_00420), KG086_01675.
Step 4: (2S,4S)-4-Hydroxy-2,3,4,5-tetrahydrodipicolinate => 2,3,4,5-Tetrahydrodipicolinate. 2,3,4,5-Tetrahydrodipicolinate + NAD+ + H2O <=> (2S,4S)-4-Hydroxy-2,3,4,5-tetrahydrodipicolinate + NADH + H+ (R04198, EC 1.17.1.8). Catalysed by 4-hydroxy-tetrahydrodipicolinate reductase: KG086_00415. Alternatively: 2,3,4,5-Tetrahydrodipicolinate + NADP+ + H2O <=> (2S,4S)-4-Hydroxy-2,3,4,5-tetrahydrodipicolinate + NADPH + H+ (R04199, EC 1.17.1.8). Catalysed by 4-hydroxy-tetrahydrodipicolinate reductase: KG086_00415.
Step 5: 2,3,4,5-Tetrahydrodipicolinate => N-Acetyl-L-2-amino-6-oxopimelate. 2,3,4,5-Tetrahydrodipicolinate + Acetyl-CoA + H2O <=> N-Acetyl-L-2-amino-6-oxopimelate + CoA (R04364, EC 2.3.1.89). Catalysed by tetrahydrodipicolinate N-acetyltransferase: dapD (KG086_00430).
Step 6: N-Acetyl-L-2-amino-6-oxopimelate => N6-Acetyl-LL-2,6-diaminoheptanedioate. N6-Acetyl-LL-2,6-diaminoheptanedioate + 2-Oxoglutarate <=> N-Acetyl-L-2-amino-6-oxopimelate + L-Glutamate (R04467, EC 2.6.1.-). Catalysed by aminotransferase: KG086_03545, KG086_09510.
Step 7: N6-Acetyl-LL-2,6-diaminoheptanedioate => LL-2,6-Diaminoheptanedioate. N6-Acetyl-LL-2,6-diaminoheptanedioate + H2O <=> Acetate + LL-2,6-Diaminoheptanedioate (R02733, EC 3.5.1.47). Catalysed by N-acetyldiaminopimelate deacetylase: KG086_00425.
Step 8: LL-2,6-Diaminoheptanedioate <=> meso-2,6-Diaminoheptanedioate (R02735, EC 5.1.1.7). Catalysed by diaminopimelate epimerase: KG086_00445.
Step 9: meso-2,6-Diaminoheptanedioate => L-Lysine. meso-2,6-Diaminoheptanedioate <=> L-Lysine + CO2 (R00451, EC 4.1.1.20). Catalysed by diaminopimelate decarboxylase: lysA (KG086_00435).

Histidine biosynthesis, PRPP => histidine (module M00026, complete in this genome)
Step 1: 5-Phospho-alpha-D-ribose 1-diphosphate => 1-(5-Phospho-D-ribosyl)-ATP. 1-(5-Phospho-D-ribosyl)-ATP + Diphosphate <=> ATP + 5-Phospho-alpha-D-ribose 1-diphosphate (R01071, EC 2.4.2.17). Catalysed by ATP phosphoribosyltransferase: KG086_06270; ATP phosphoribosyltransferase regulatory subunit: KG086_06275.
Step 2: 1-(5-Phospho-D-ribosyl)-ATP => Phosphoribosyl-AMP. 1-(5-Phospho-D-ribosyl)-ATP + H2O <=> Phosphoribosyl-AMP + Diphosphate (R04035, EC 3.6.1.31). Catalysed by phosphoribosyl-ATP pyrophosphohydrolase: hisE (KG086_06235).
Step 3: Phosphoribosyl-AMP => 5-(5-Phospho-D-ribosylaminoformimino)-1-(5-phosphoribosyl)-imidazole-4-carboxamide. Phosphoribosyl-AMP + H2O <=> 5-(5-Phospho-D-ribosylaminoformimino)-1-(5-phosphoribosyl)-imidazole-4-carboxamide (R04037, EC 3.5.4.19). Catalysed by phosphoribosyl-AMP cyclohydrolase: hisI (KG086_06240).
Step 4: 5-(5-Phospho-D-ribosylaminoformimino)-1-(5-phosphoribosyl)-imidazole-4-carboxamide <=> N-(5'-Phospho-D-1'-ribulosylformimino)-5-amino-1-(5''-phospho-D-ribosyl)-4-imidazolecarboxamide (R04640, EC 5.3.1.16). Catalysed by phosphoribosylformimino-5-aminoimidazole carboxamide ribotide isomerase: hisA (KG086_06250).
Step 5: N-(5'-Phospho-D-1'-ribulosylformimino)-5-amino-1-(5''-phospho-D-ribosyl)-4-imidazolecarboxamide => D-erythro-1-(Imidazol-4-yl)glycerol 3-phosphate. N-(5'-Phospho-D-1'-ribulosylformimino)-5-amino-1-(5''-phospho-D-ribosyl)-4-imidazolecarboxamide + L-Glutamine <=> D-erythro-1-(Imidazol-4-yl)glycerol 3-phosphate + 1-(5'-Phosphoribosyl)-5-amino-4-imidazolecarboxamide + L-Glutamate (R04558, EC 4.3.2.10). Catalysed by imidazole glycerol-phosphate synthase subunit HisF: hisF (KG086_06245); imidazole glycerol-phosphate synthase subunit HisH: hisH (KG086_06255).
Step 6: D-erythro-1-(Imidazol-4-yl)glycerol 3-phosphate => 3-(Imidazol-4-yl)-2-oxopropyl phosphate. D-erythro-1-(Imidazol-4-yl)glycerol 3-phosphate <=> 3-(Imidazol-4-yl)-2-oxopropyl phosphate + H2O (R03457, EC 4.2.1.19). Catalysed by imidazoleglycerol-phosphate dehydratase: hisB (KG086_06260).
Step 7: 3-(Imidazol-4-yl)-2-oxopropyl phosphate => L-Histidinol phosphate. L-Histidinol phosphate + 2-Oxoglutarate <=> 3-(Imidazol-4-yl)-2-oxopropyl phosphate + L-Glutamate (R03243, EC 2.6.1.9). Catalysed by histidinol-phosphate aminotransferase: hisC (KG086_06230), KG086_06280.
Step 8: L-Histidinol phosphate => L-Histidinol. L-Histidinol phosphate + H2O <=> L-Histidinol + Orthophosphate (R03013, EC 3.1.3.15). Catalysed by histidinol-phosphatase (PHP family): KG086_05145.
Step 9: L-Histidinol => L-Histidinal. L-Histidinol + NAD+ <=> L-Histidinal + NADH + H+ (R03012, EC 1.1.1.23). Catalysed by histidinol dehydrogenase: hisD (KG086_06265).
Step 10: L-Histidinal => L-Histidine. L-Histidinal + H2O + NAD+ <=> L-Histidine + NADH + H+ (R01163, EC 1.1.1.23). Catalysed by histidinol dehydrogenase: hisD.

Glycolysis, core module involving three-carbon compounds (module M00002, complete in this genome)
Step 1: Glycerone phosphate <=> D-Glyceraldehyde 3-phosphate. D-Glyceraldehyde 3-phosphate <=> Glycerone phosphate (R01015, EC 5.3.1.1). Catalysed by triosephosphate isomerase (TIM): tpiA (KG086_04035), KG086_12570.
Step 2: D-Glyceraldehyde 3-phosphate <=> 3-Phospho-D-glyceroyl phosphate. D-Glyceraldehyde 3-phosphate + Orthophosphate + NAD+ <=> 3-Phospho-D-glyceroyl phosphate + NADH + H+ (R01061, EC 1.2.1.12). Catalysed by glyceraldehyde 3-phosphate dehydrogenase (phosphorylating): gap (KG086_04025).
Step 3: 3-Phospho-D-glyceroyl phosphate <=> 3-Phospho-D-glycerate. ATP + 3-Phospho-D-glycerate <=> ADP + 3-Phospho-D-glyceroyl phosphate (R01512, EC 2.7.2.3). Catalysed by phosphoglycerate kinase: KG086_04030.
Step 4: 3-Phospho-D-glycerate <=> 2-Phospho-D-glycerate. 2-Phospho-D-glycerate <=> 3-Phospho-D-glycerate (R01518, EC 5.4.2.11). Catalysed by 2,3-bisphosphoglycerate-dependent phosphoglycerate mutase: KG086_09390, KG086_10355.
Step 5: 2-Phospho-D-glycerate <=> Phosphoenolpyruvate. 2-Phospho-D-glycerate <=> Phosphoenolpyruvate + H2O (R00658, EC 4.2.1.11). Catalysed by enolase 1/2/3: eno (KG086_04040).
Step 6: Phosphoenolpyruvate => Pyruvate. ATP + Pyruvate <=> ADP + Phosphoenolpyruvate (R00200, EC 2.7.1.40). Catalysed by pyruvate kinase: pyk (KG086_05940).

Threonine biosynthesis, aspartate => homoserine => threonine (module M00018, complete in this genome)
Step 1: L-Aspartate => 4-Phospho-L-aspartate. Reaction R00480 (KG086_00440, KG086_09485), as in step 1 of module M00525.
Step 2: 4-Phospho-L-aspartate => L-Aspartate 4-semialdehyde. Reaction R02291 (KG086_00450), as in step 2 of module M00525.
Step 3: L-Aspartate 4-semialdehyde => L-Homoserine. L-Homoserine + NAD+ <=> L-Aspartate 4-semialdehyde + NADH + H+ (R01773, EC 1.1.1.3). Catalysed by homoserine dehydrogenase: KG086_09480. Alternatively: L-Homoserine + NADP+ <=> L-Aspartate 4-semialdehyde + NADPH + H+ (R01775, EC 1.1.1.3). Catalysed by homoserine dehydrogenase: KG086_09480.
Step 4: L-Homoserine => O-Phospho-L-homoserine. ATP + L-Homoserine <=> ADP + O-Phospho-L-homoserine (R01771, EC 2.7.1.39). Catalysed by homoserine kinase: thrB (KG086_09470).
Step 5: O-Phospho-L-homoserine => L-Threonine. O-Phospho-L-homoserine + H2O <=> L-Threonine + Orthophosphate (R01466, EC 4.2.3.1). Catalysed by threonine synthase: KG086_09475.

Formaldehyde assimilation, ribulose monophosphate pathway (module M00345, complete in this genome)
Step 1: D-Ribulose 5-phosphate + Formaldehyde <=> D-arabino-Hex-3-ulose 6-phosphate (R05338, EC 4.1.2.43). Catalysed by 3-hexulose-6-phosphate synthase: KG086_13075.
Step 2: D-arabino-Hex-3-ulose 6-phosphate <=> D-Fructose 6-phosphate (R05339, EC 5.3.1.27). Catalysed by 6-phospho-3-hexuloisomerase: hxlB (KG086_13080).
Step 3: D-Fructose 6-phosphate <=> D-Fructose 1,6-bisphosphate. ATP + D-Fructose 6-phosphate <=> ADP + D-Fructose 1,6-bisphosphate (R00756, EC 2.7.1.11). Catalysed by 6-phosphofructokinase 1: pfkA (KG086_05935).
Step 4: D-Fructose 1,6-bisphosphate <=> D-Glyceraldehyde 3-phosphate. D-Fructose 1,6-bisphosphate <=> Glycerone phosphate + D-Glyceraldehyde 3-phosphate (R01068, EC 4.1.2.13). Catalysed by fructose-bisphosphate aldolase, class II: KG086_01505, fba (KG086_01865).

Proline biosynthesis, glutamate => proline (module M00015, complete in this genome)
Step 1: L-Glutamate => L-Glutamyl 5-phosphate. ATP + L-Glutamate <=> ADP + L-Glutamyl 5-phosphate (R00239, EC 2.7.2.11). Catalysed by glutamate 5-kinase: proB (KG086_10405).
Step 2: L-Glutamyl 5-phosphate => L-Glutamate 5-semialdehyde. L-Glutamate 5-semialdehyde + Orthophosphate + NADP+ <=> L-Glutamyl 5-phosphate + NADPH + H+ (R03313, EC 1.2.1.41). Catalysed by glutamate-5-semialdehyde dehydrogenase: KG086_10400.
Step 3: L-Glutamate 5-semialdehyde => (S)-1-Pyrroline-5-carboxylate. L-Glutamate 5-semialdehyde <=> (S)-1-Pyrroline-5-carboxylate + H2O (R03314). Non-enzymatic.
Step 4: (S)-1-Pyrroline-5-carboxylate => L-Proline. L-Proline + NADP+ <=> (S)-1-Pyrroline-5-carboxylate + NADPH + H+ (R01251, EC 1.5.1.2). Catalysed by pyrroline-5-carboxylate reductase: proC (KG086_07995).

Cysteine biosynthesis, serine => cysteine (module M00021, complete in this genome)
Step 1: L-Serine => O-Acetyl-L-serine. L-Serine + Acetyl-CoA <=> O-Acetyl-L-serine + CoA (R00586, EC 2.3.1.30). Catalysed by serine O-acetyltransferase: KG086_01960.
Step 2: O-Acetyl-L-serine + Hydrogen sulfide => L-Cysteine. O-Acetyl-L-serine + Hydrogen sulfide <=> L-Cysteine + Acetate (R00897, EC 2.5.1.47). Catalysed by cysteine synthase: cysK (KG086_01965).

Methionine biosynthesis, aspartate => homoserine => methionine (module M00017, partly present)
Step 1: L-Aspartate => 4-Phospho-L-aspartate. Reaction R00480 (KG086_00440, KG086_09485), as in step 1 of module M00525.
Step 2: 4-Phospho-L-aspartate => L-Aspartate 4-semialdehyde. Reaction R02291 (KG086_00450), as in step 2 of module M00525.
Step 3: L-Aspartate 4-semialdehyde => L-Homoserine. Reaction R01773 (KG086_09480), as in step 3 of module M00018. Alternatively: Reaction R01775 (KG086_09480), as in step 3 of module M00018.
Step 4: L-Homoserine => O-Succinyl-L-homoserine. Reaction R01777. No gene is listed for this step.
Step 5: O-Succinyl-L-homoserine => L-Cystathionine. Reaction R03260. No gene is listed for this step.
Step 6: From the product of step 3: L-Homoserine => O-Phospho-L-homoserine. Reaction R01771 (thrB), as in step 4 of module M00018.
Step 7: O-Phospho-L-homoserine => L-Cystathionine. Reaction R13363. No gene is listed for this step.
Step 8: L-Cystathionine => L-Homocysteine. L-Cystathionine + H2O <=> L-Homocysteine + Ammonia + Pyruvate (R01286, EC 4.4.1.13). Catalysed by cysteine-S-conjugate beta-lyase: KG086_00275, KG086_02240; cysteine-S-conjugate beta-lyase: KG086_03695.
Step 9: L-Homocysteine => L-Methionine. 5-Methyltetrahydropteroyltri-L-glutamate + L-Homocysteine <=> Tetrahydropteroyltri-L-glutamate + L-Methionine (R04405, EC 2.1.1.14). Catalysed by 5-methyltetrahydropteroyltriglutamate--homocysteine methyltransferase: metE (KG086_02325).

Cysteine biosynthesis, methionine => cysteine (module M00609, partly present)
Step 1: L-Methionine => S-Adenosyl-L-methionine. Orthophosphate + Diphosphate + S-Adenosyl-L-methionine <=> ATP + L-Methionine + H2O (R00177, EC 2.5.1.6). Catalysed by S-adenosylmethionine synthetase: metK (KG086_03625).
Step 2: S-Adenosyl-L-methionine => S-Adenosyl-L-homocysteine. Reaction R10404. No gene is listed for this step.
Step 3: S-Adenosyl-L-homocysteine => S-Ribosyl-L-homocysteine. S-Adenosyl-L-homocysteine + H2O <=> S-Ribosyl-L-homocysteine + Adenine (R00194, EC 3.2.2.9). Catalysed by adenosylhomocysteine nucleosidase: KG086_05555.
Step 4: S-Ribosyl-L-homocysteine => L-Homocysteine. S-Ribosyl-L-homocysteine <=> (S)-4,5-Dihydroxypentane-2,3-dione + L-Homocysteine (R01291, EC 4.4.1.21). Catalysed by S-ribosylhomocysteine lyase: KG086_03070.
Step 5: L-Homocysteine => L-Cystathionine. Reaction R10305. No gene is listed for this step.
Step 6: L-Cystathionine => L-Cysteine. Reaction R01001. No gene is listed for this step.

Arginine biosynthesis, ornithine => arginine (module M00844, partly present)
Step 1: Carbamoyl phosphate + L-Ornithine => L-Citrulline. Reaction R01398. No gene is listed for this step.
Step 2: L-Citrulline + L-Aspartate => N-(L-Arginino)succinate. ATP + L-Citrulline + L-Aspartate <=> AMP + Diphosphate + N-(L-Arginino)succinate (R01954, EC 6.3.4.5). Catalysed by argininosuccinate synthase: KG086_13175.
Step 3: N-(L-Arginino)succinate => L-Arginine + Fumarate. N-(L-Arginino)succinate <=> Fumarate + L-Arginine (R01086, EC 4.3.2.1). Catalysed by argininosuccinate lyase: argH (KG086_13180).

Further reactions
  Pyruvate => (S)-2-Acetolactate. (S)-2-Acetolactate + CO2 <=> 2 Pyruvate (R00226, EC 2.2.1.6). Catalysed by acetolactate synthase I/II/III large subunit: alsS (KG086_08165).
  3-Methyl-2-oxobutanoic acid <=> L-Valine. L-Valine + 2-Oxoglutarate <=> 3-Methyl-2-oxobutanoic acid + L-Glutamate (R01214, EC 2.6.1.42). Catalysed by branched-chain amino acid aminotransferase: KG086_08835.
  2-Oxobutanoate => (S)-2-Aceto-2-hydroxybutanoate. Pyruvate + 2-Oxobutanoate <=> (S)-2-Aceto-2-hydroxybutanoate + CO2 (R08648, EC 2.2.1.6). Catalysed by acetolactate synthase I/II/III large subunit: alsS.
  (S)-3-Methyl-2-oxopentanoic acid <=> L-Isoleucine. L-Isoleucine + 2-Oxoglutarate <=> (S)-3-Methyl-2-oxopentanoic acid + L-Glutamate (R02199, EC 2.6.1.42). Catalysed by branched-chain amino acid aminotransferase: KG086_08835.
  N-Succinyl-LL-2,6-diaminoheptanedioate => LL-2,6-Diaminoheptanedioate. N-Succinyl-LL-2,6-diaminoheptanedioate + H2O <=> Succinate + LL-2,6-Diaminoheptanedioate (R02734, EC 3.5.1.18). Catalysed by succinyl-diaminopimelate desuccinylase: KG086_05010, KG086_07915.
  D-Xylulose 5-phosphate <=> D-Ribulose 5-phosphate. D-Ribulose 5-phosphate <=> D-Xylulose 5-phosphate (R01529, EC 5.1.3.1). Catalysed by ribulose-phosphate 3-epimerase: KG086_07110.
  D-Ribulose 5-phosphate <=> D-Ribose 5-phosphate. D-Ribose 5-phosphate <=> D-Ribulose 5-phosphate (R01056, EC 5.3.1.6). Catalysed by ribose 5-phosphate isomerase A: rpiA (KG086_12350).
  Chorismate <=> Prephenate (R01715, EC 5.4.99.5). Catalysed by chorismate mutase: KG086_04370.
  Phenylpyruvate => L-Phenylalanine. L-Phenylalanine + 2-Oxoglutarate <=> Phenylpyruvate + L-Glutamate (R00694, EC 2.6.1.9). Catalysed by histidinol-phosphate aminotransferase: hisC, KG086_06280.
  3-(4-Hydroxyphenyl)pyruvate => L-Tyrosine. L-Tyrosine + 2-Oxoglutarate <=> 3-(4-Hydroxyphenyl)pyruvate + L-Glutamate (R00734, EC 2.6.1.9). Catalysed by histidinol-phosphate aminotransferase: hisC, KG086_06280.
  D-Ribose 5-phosphate => 5-Phospho-alpha-D-ribose 1-diphosphate. ATP + D-Ribose 5-phosphate <=> AMP + 5-Phospho-alpha-D-ribose 1-diphosphate (R01049, EC 2.7.6.1). Catalysed by ribose-phosphate pyrophosphokinase: KG086_11645, KG086_13515.
  Pyruvate => Oxaloacetate. ATP + Pyruvate + HCO3- <=> ADP + Orthophosphate + Oxaloacetate (R00344, EC 6.4.1.1). Catalysed by pyruvate carboxylase: KG086_05720.
  L-Aspartate => L-Asparagine. ATP + L-Aspartate + L-Glutamine + H2O <=> AMP + Diphosphate + L-Asparagine + L-Glutamate (R00578, EC 6.3.5.4). Catalysed by asparagine synthase (glutamine-hydrolysing): asnB (KG086_09550).
  L-Glutamate => L-Glutamine. ATP + L-Glutamate + Ammonia <=> ADP + Orthophosphate + L-Glutamine (R00253, EC 6.3.1.2). Catalysed by glutamine synthetase: KG086_01890, glnA (KG086_07255).
  Glycine <=> L-Serine. 5,10-Methylenetetrahydrofolate + Glycine + H2O <=> Tetrahydrofolate + L-Serine (R00945, EC 2.1.2.1). Catalysed by glycine hydroxymethyltransferase: KG086_04925.
  L-Serine => Pyruvate. L-Serine <=> Pyruvate + Ammonia (R00220, EC 4.3.1.17). Catalysed by L-serine dehydratase: sdaAB (KG086_05110), sdaAA (KG086_05115).
  (S)-1-Pyrroline-5-carboxylate => L-Proline. L-Proline + NAD+ <=> (S)-1-Pyrroline-5-carboxylate + NADH + H+ (R01248, EC 1.5.1.2). Catalysed by pyrroline-5-carboxylate reductase: proC.
  O-Phospho-L-serine => L-Cysteine. O-Phospho-L-serine + Hydrogen sulfide <=> L-Cysteine + Orthophosphate (R07274, EC 2.5.1.47). Catalysed by cysteine synthase: cysK.
  L-Histidinol => L-Histidine. L-Histidinol + 2 NAD+ + H2O <=> L-Histidine + 2 NADH + 2 H+ (R01158, EC 1.1.1.23). Catalysed by histidinol dehydrogenase: hisD.
  L-Leucine <=> 4-Methyl-2-oxopentanoate. L-Leucine + 2-Oxoglutarate <=> 4-Methyl-2-oxopentanoate + L-Glutamate (R01090, EC 2.6.1.42). Catalysed by branched-chain amino acid aminotransferase: KG086_08835.

Modules complete in this genome
  Cysteine biosynthesis, serine => cysteine (M00021)
  Histidine biosynthesis, PRPP => histidine (M00026)
  Formaldehyde assimilation, ribulose monophosphate pathway (M00345)
  Glycolysis, core module involving three-carbon compounds (M00002)
  PRPP biosynthesis, ribose-5P => PRPP (M00005)
  Lysine biosynthesis, acetyl-DAP pathway, aspartate => lysine (M00525)
  Proline biosynthesis, glutamate => proline (M00015)
  Threonine biosynthesis, aspartate => homoserine => threonine (M00018)
  Pentose phosphate pathway, archaea, fructose-6P => ribose-5P (M00580)
